Cardiolipin Biosynthesis CL(15:0/16:0/17:0/a-21:0) (SMP0204695)

Organism: Homo sapiens
Category: Metabolic

Summary
Cardiolipin (CL) is an important component of the inner mitochondrial membrane where it constitutes about 20% of the total lipid composition. It is essential for the optimal function of numerous enzymes that are involved in mitochondrial energy metabolism (Wikipedia). Cardiolipin biosynthesis occurs mainly in the mitochondria, but there also exists an alternative synthesis route for CDP-diacylglycerol that takes place in the endoplasmic reticulum. This second route may supplement this pathway. All membrane-localized enzymes are coloured dark green in the image. First, dihydroxyacetone phosphate (or glycerone phosphate) from glycolysis is used by the cytosolic enzyme glycerol-3-phosphate dehydrogenase [NAD(+)] to synthesize sn-glycerol 3-phosphate. Second, the mitochondrial outer membrane enzyme glycerol-3-phosphate acyltransferase esterifies an acyl-group to the sn-1 position of sn-glycerol 3-phosphate to form 1-acyl-sn-glycerol 3-phosphate (lysophosphatidic acid or LPA). Third, the enzyme 1-acyl-sn-glycerol-3-phosphate acyltransferase converts LPA into phosphatidic acid (PA or 1,2-diacyl-sn-glycerol 3-phosphate) by esterifying an acyl-group to the sn-2 position of the glycerol backbone. PA is then transferred to the inner mitochondrial membrane to continue cardiolipin synthesis. Fourth, magnesium-dependent phosphatidate cytidylyltransferase catalyzes the conversion of PA into CDP-diacylglycerol. Fifth, CDP-diacylglycerol--glycerol-3-phosphate 3-phosphatidyltransferase synthesizes phosphatidylglycerophosphate (PGP). Sixth, phosphatidylglycerophosphatase and protein-tyrosine phosphatase dephosphorylates PGP to form phosphatidylglycerol (PG). Last, cardiolipin synthase catalyzes the synthesis of cardiolipin by transferring a phosphatidyl group from a second CDP-diacylglycerol to PG. It requires a divalent metal cation cofactor.

References
PMID 16678169, PMID 21173190, PMID 22409430, PMID 16460752, PMID 24549054, PMID 7772607, PMID 14702039, PMID 17974005